Pentose phosphate pathway in Escherichia coli (genome 562.50220)
Subsystem of BiGGr 562_50220, a genome-scale metabolic model of Escherichia coli (genome 562.50220). It holds 12 reactions and 13 genes.
The model file names no subsystems; reactions are grouped by the subsystem or pathway that their identifiers have in BiGG, VMH, KEGG or MetaCyc, so a group may be only a fragment of its pathway.

reaction | equation | compartment | EC | gene rule | PMID
G6PDH2r: glucose 6-phosphate dehydrogenase | D-glucopyranose 6-phosphate(2-) + NADP(3-) <-> 6-O-phosphonato-D-glucono-1,5-lactone(2-) + hydron + NADPH(4-) | cytosol | 1.1.1.363, 1.1.1.49 | EKAEDLHP_03565 | -
PGL: 6-phosphogluconolactonase | 6-O-phosphonato-D-glucono-1,5-lactone(2-) + water -> 6-phosphonatooxy-D-gluconate + hydron | cytosol | 3.1.1.31 | EKAEDLHP_00151 | -
EDD: 6-phosphogluconate dehydratase | 6-phosphonatooxy-D-gluconate -> 2-dehydro-3-deoxy-6-phosphonato-D-gluconate(3-) + water | cytosol | 4.2.1.12 | EKAEDLHP_03566 | -
EDA: 2-dehydro-3-deoxy-phosphogluconate aldolase | 2-dehydro-3-deoxy-6-phosphonato-D-gluconate(3-) -> glyceraldehyde 3-phosphate(2-) + pyruvate | cytosol | 4.1.2.14, 4.1.2.55 | EKAEDLHP_03567 | -
TALA: transaldolase | glyceraldehyde 3-phosphate(2-) + sedoheptulose 7-phosphate(2-) <-> D-erythrose 4-phosphate(2-) + beta-D-fructofuranose 6-phosphate(2-) | cytosol | 2.2.1.2 | EKAEDLHP_00982 or EKAEDLHP_02961 | -
FBA3: Sedoheptulose 1,7-bisphosphate D-glyceraldehyde-3-phosphate-lyase | sedoheptulose 1,7-bisphosphate(4-) <-> glycerone phosphate(2-) + D-erythrose 4-phosphate(2-) | cytosol | 4.1.2, 4.1.2.13 | EKAEDLHP_02511 | -
TKT2: transketolase | D-erythrose 4-phosphate(2-) + D-xylulose 5-phosphate(2-) <-> beta-D-fructofuranose 6-phosphate(2-) + glyceraldehyde 3-phosphate(2-) | cytosol | 2.2.1.1 | EKAEDLHP_02496 or EKAEDLHP_02959 | -
TKT1: transketolase | D-ribofuranose 5-phosphate(2-) + D-xylulose 5-phosphate(2-) <-> glyceraldehyde 3-phosphate(2-) + sedoheptulose 7-phosphate(2-) | cytosol | 2.2.1.1 | EKAEDLHP_02496 or EKAEDLHP_02959 | -
PFK_3: phosphofructokinase (s7p) | ATP(4-) + sedoheptulose 7-phosphate(2-) -> ADP(3-) + hydron + sedoheptulose 1,7-bisphosphate(4-) | cytosol | 2.7.1, 2.7.1.11 | EKAEDLHP_01472 | -
GND: phosphogluconate dehydrogenase | 6-phosphonatooxy-D-gluconate + NADP(3-) -> carbon dioxide + NADPH(4-) + D-ribulose 5-phosphate(2-) | cytosol | 1.1.1.351, 1.1.1.44 | EKAEDLHP_03360 | -
RPE: ribulose 5-phosphate 3-epimerase | D-ribulose 5-phosphate(2-) <-> D-xylulose 5-phosphate(2-) | cytosol | 5.1.3.1 | EKAEDLHP_02044 | -
RPI: ribose-5-phosphate isomerase | D-ribofuranose 5-phosphate(2-) <-> D-ribulose 5-phosphate(2-) | cytosol | 5.3.1.6 | EKAEDLHP_02522 | -

Genes: EKAEDLHP_01472, EKAEDLHP_03567, EKAEDLHP_00151, EKAEDLHP_02044, EKAEDLHP_00982, EKAEDLHP_02961, EKAEDLHP_02496, EKAEDLHP_02959, EKAEDLHP_03566, EKAEDLHP_03360, EKAEDLHP_03565, EKAEDLHP_02511, EKAEDLHP_02522